SRR9275402.asm1 (Gibbons-Lab/2021_microbiome_course_data): Methionine Metabolism
Organism: an organism or community that the file does not name
28 reactions and 20 genes.
The model file names no subsystems; reactions are grouped by the subsystem or pathway that their identifiers have in BiGG, VMH, KEGG or MetaCyc, so a group may be only a fragment of its pathway.

1. Acireductone dioxygenase, EC 1.13.11.54
   1,2-Dihydroxy-5-(methylthio)pent-1-en-3-one + O2 → 4-Methylthio-2-oxobutanoate + Formate + H+  (cytosol)

2. Methionine transaminase, EC 2.6.1.5, 2.6.1.57
   4-Methylthio-2-oxobutanoate + L-Glutamate ⇌ 2-Oxoglutarate + H+ + L-Methionine  (cytosol)
   Genes: k141_357_19

3. Methionine adenosyltransferase, EC 2.5.1.6
   ATP + H2O + L-Methionine → S-Adenosyl-L-methionine + Phosphate + Diphosphate  (cytosol)
   Genes: k141_166_5

4. Cytosine 5 methyltransferase, EC 2.1.1.37
   S-Adenosyl-L-methionine + Cytosine ⇌ 5-Methylcytosine + S-Adenosyl-L-homocysteine + H+  (cytosol)

5. S-adenosylhomocysteine nucleosidase, EC 3.2.2.9
   S-Adenosyl-L-homocysteine + H2O → Adenine + S-Ribosyl-L-homocysteine  (cytosol)
   Genes: k141_225_51 or k141_23_83

6. S-ribosylhomocysteine cleavage enzyme, EC 4.4.1.21
   S-Ribosyl-L-homocysteine → 4,5-dihydroxy-2,3-pentanedione + L-Homocysteine  (cytosol)
   Genes: k141_23_84

7. Adenosylhomocysteinase, EC 3.3.1.1
   S-Adenosyl-L-homocysteine + H2O ⇌ Adenosine + L-Homocysteine  (cytosol)
   Genes: k141_23_83

8. Cystathionine beta synthase, EC 4.2.1.22
   L-Homocysteine + L-Serine → L-Cystathionine + H2O  (cytosol)
   Genes: k141_372_47

9. Cystathionine g lyase, EC 4.4.1.1
   L-Cystathionine + H2O → 2-Oxobutanoate + L-Cysteine + Ammonium  (cytosol)
   Genes: k141_352_11 or k141_390_95

10. Metb1 (rev), EC 2.5.1.48
   O Acetyl L homoserine + L-Cysteine ⇌ Acetate + L-Cystathionine + H+  (cytosol)
   Genes: k141_390_95

11. HCYSS2
   Acetate + H+ + L-Homocysteine + Sulfite + Oxidized thioredoxin → O Acetyl L homoserine + Reduced thioredoxin + Thiosulfate  (cytosol)
   Genes: k141_390_95

12. O acetylhomoserine  thiol  lyase, EC 2.5.1.49
   O Acetyl L homoserine + Methanethiol → Acetate + H+ + L-Methionine  (cytosol)
   Genes: k141_390_95 or (k141_352_11 and k141_372_47)

13. Methionine g lyase, EC 4.4.1.11
   H2O + L-Methionine → 2-Oxobutanoate + Methanethiol + Ammonium  (cytosol)
   Genes: k141_390_95

14. Methionine oxidation (spontaneous)
   Hydrogen peroxide + L-Methionine → H2O + L-Methionine Sulfoxide  (cytosol)
   Genes: none (spontaneous)

15. L-methionine-S-oxide reductase, EC 1.8.4.13, 1.8.4.14
   L-Methionine Sulfoxide + Reduced thioredoxin → H2O + L-Methionine + Oxidized thioredoxin  (cytosol)
   Genes: k141_176_88 or k141_186_29 or k141_344_2 or k141_372_205 or (k141_176_88 and k141_344_2) or (k141_176_88 and k141_463_23) or (k141_186_29 and k141_463_23) or (k141_344_2 and k141_372_205) or (k141_372_205 and k141_463_23)

16. Methionine oxidation 2 (spontaneous)
   Hydrogen peroxide + L-Methionine → H2O + L-methionine-R-sulfoxide  (cytosol)
   Genes: none (spontaneous)

17. L-methionine-R-sulfoxide reductase, EC 1.8.4.14
   L-methionine-R-sulfoxide + Reduced thioredoxin → H2O + L-Methionine + Oxidized thioredoxin  (cytosol)
   Genes: k141_176_88 or k141_186_29 or k141_372_205 or (k141_176_88 and k141_463_23) or (k141_186_29 and k141_463_23) or (k141_372_205 and k141_463_23)

18. MS_1
   L-Homocysteine + 5 Methyltetrahydropteroyltri L glutamate C25H36N8O12 ⇌ Tetrahydropteroyltri L glutamate C24H34N8O12 + L-Methionine  (cytosol)
   Genes: k141_102_113

19. O acetylhomoserine  thiol  lyase, EC 2.5.1.49
   O Acetyl L homoserine + Hydrogen sulfide → Acetate + H+ + L-Homocysteine  (cytosol)
   Genes: k141_352_11 or k141_390_95

20. Homocysteine S-methyltransferase, EC 2.1.1.10
   S-Adenosyl-L-methionine + L-Homocysteine → S-Adenosyl-L-homocysteine + H+ + L-Methionine  (cytosol)
   Genes: k141_225_56 or k141_435_65

21. Methionine synthase, EC 2.1.1.13
   5-Methyltetrahydrofolate + L-Homocysteine → H+ + L-Methionine + 5,6,7,8-Tetrahydrofolate  (cytosol)
   Genes: k141_250_44 or k141_435_65

22. O succinylhomoserine lyase  H2S, EC 2.5.1.-, 2.5.1.48
   Hydrogen sulfide + O-Succinyl-L-homoserine ⇌ L-Homocysteine + Succinate + H+  (cytosol)
   Genes: k141_390_95

23. O-succinylhomoserine lyase (H2S), EC 2.5.1.-, 2.5.1.48
   Hydrogen sulfide + O-Succinyl-L-homoserine ⇌ H+ + L-Homocysteine + Succinate  (cytosol)
   Genes: k141_390_95

24. Cystathionine b-lyase, EC 4.4.1.8
   L-Cystathionine + H2O → L-Homocysteine + Ammonium + Pyruvate  (cytosol)
   Genes: k141_247_53 or k141_352_11 or k141_354_59 or k141_390_95

25. O-succinylhomoserine lyase (L-cysteine), EC 2.5.1.48
   L-Cysteine + O-Succinyl-L-homoserine → L-Cystathionine + H+ + Succinate  (cytosol)
   Genes: k141_352_11 or k141_390_95

26. Homoserine O trans acetylase, EC 2.3.1.31
   Acetyl-CoA + L-Homoserine → O Acetyl L homoserine + CoA  (cytosol)
   Genes: k141_247_29 or k141_390_95

27. Homoserine O-succinyltransferase, EC 2.3.1.46
   L-Homoserine + Succinyl-CoA → CoA + O-Succinyl-L-homoserine  (cytosol)
   Genes: k141_247_29

28. O succinylhomoserine lyase  elimination   reversible, EC 2.5.1.48, 4.2.99.9
   H2O + O-Succinyl-L-homoserine → 2-Oxobutanoate + H+ + Ammonium + Succinate  (cytosol)
   Genes: k141_390_95

Genes: k141_225_51, k141_23_83, k141_390_95, k141_352_11, k141_372_47, k141_357_19, k141_247_53, k141_354_59, k141_225_56, k141_435_65, k141_247_29, k141_166_5, k141_250_44, k141_176_88, k141_186_29, k141_344_2, k141_372_205, k141_463_23, k141_102_113, k141_23_84